Cardiolipin Biosynthesis CL(20:3(11Z,14Z,17Z)/20:5(5Z,8Z,11Z,14Z,17Z)/20:2(11Z,14Z)/20:2(11Z,14Z)) (SMP0251796)

Organism: Homo sapiens
Category: Metabolite Pathway / Metabolic

Reactions among these elements:
1. Dihydroxyacetone phosphate + NADH => Glycerol 3-phosphate + NAD; catalysed by Glycerol-3-phosphate dehydrogenase [NAD(+)], cytoplasmic (GPD1)

Proteins:
Glycerol-3-phosphate dehydrogenase [NAD(+)], cytoplasmic (GPD1, P21695); 1-Acyl-sn-glycerol-3-phosphate acyltransferase epsilon (AGPAT5, Q9NUQ2); Phosphatidate cytidylyltransferase 2 (CDS2, O95674); CDP-diacylglycerol--glycerol-3-phosphate 3-phosphatidyltransferase, mitochondrial (PGS1, Q32NB8); Phosphatidylglycerophosphatase and protein-tyrosine phosphatase 1 (PTPMT1, Q8WUK0); Cardiolipin synthase (CRLS1, Q9UJA2); Glycerol-3-phosphate acyltransferase

Genes in the diagram:
GPAM

Metabolites:
Coenzyme A; Cytidine monophosphate; Cytidine triphosphate; Dihydroxyacetone phosphate; Eicosapentaenoyl-CoA; Eicosatrienoyl-CoA; Glycerol 3-phosphate; Hydrogen Ion; NAD; NADH; PG(16:0/16:0); Phosphate; Pyrophosphate; Water

Description:
Cardiolipin (CL) is an important component of the inner mitochondrial membrane where it constitutes about 20% of the total lipid composition. It is essential for the optimal function of numerous enzymes that are involved in mitochondrial energy metabolism (Wikipedia). Cardiolipin biosynthesis occurs mainly in the mitochondria, but there also exists an alternative synthesis route for CDP-diacylglycerol that takes place in the endoplasmic reticulum. This second route may supplement this pathway. All membrane-localized enzymes are coloured dark green in the image. First, dihydroxyacetone phosphate (or glycerone phosphate) from glycolysis is used by the cytosolic enzyme glycerol-3-phosphate dehydrogenase [NAD(+)] to synthesize sn-glycerol 3-phosphate. Second, the mitochondrial outer membrane enzyme glycerol-3-phosphate acyltransferase esterifies an acyl-group to the sn-1 position of sn-glycerol 3-phosphate to form 1-acyl-sn-glycerol 3-phosphate (lysophosphatidic acid or LPA). Third, the enzyme 1-acyl-sn-glycerol-3-phosphate acyltransferase converts LPA into phosphatidic acid (PA or 1,2-diacyl-sn-glycerol 3-phosphate) by esterifying an acyl-group to the sn-2 position of the glycerol backbone. PA is then transferred to the inner mitochondrial membrane to continue cardiolipin synthesis. Fourth, magnesium-dependent phosphatidate cytidylyltransferase catalyzes the conversion of PA into CDP-diacylglycerol. Fifth, CDP-diacylglycerol--glycerol-3-phosphate 3-phosphatidyltransferase synthesizes phosphatidylglycerophosphate (PGP). Sixth, phosphatidylglycerophosphatase and protein-tyrosine phosphatase dephosphorylates PGP to form phosphatidylglycerol (PG). Last, cardiolipin synthase catalyzes the synthesis of cardiolipin by transferring a phosphatidyl group from a second CDP-diacylglycerol to PG. It requires a divalent metal cation cofactor.

References:
PMID 16678169, PMID 21173190, PMID 22409430, PMID 18238778, PMID 16460752, PMID 24549054, PMID 7772607, PMID 14702039, PMID 17974005